superpathway of allantoin degradation in yeast in an organism or community that the file does not name
Subsystem of 2_Group2_ENRICHMENT (AuReMe/MeneVal), a genome-scale metabolic model of an organism or community that the file does not name. It holds 6 reactions and 5 genes.
The model file names no subsystems; reactions are grouped by the subsystem or pathway that their identifiers have in BiGG, VMH, KEGG or MetaCyc, so a group may be only a fragment of its pathway.

1. Allantoinase
   (S)-(+)-allantoin + H2O -> allantoate + H+  (cytosol)
   Genes: c0626

2. Allantoate amidinohydrolase
   allantoate + H2O -> urea + (S)-ureidoglycolate  (cytosol)
   Genes: c0630

3. (-)-Ureidoglycolate urea-lyase
   (S)-ureidoglycolate -> urea + glyoxylate  (cytosol)
   Genes: c0620

4. Urea carboxylase
   H2O + CO2 + ATP + urea -> ADP + 2 H+ + phosphate + urea-1-carboxylate  (cytosol)
   Genes: c0791

5. Urea-1-carboxylate amidohydrolase
   H2O + urea-1-carboxylate + 3 H+ -> 2 CO2 + 2 ammonium  (cytosol)
   Genes: (c0791) or (c0790)

6. RXN-20065
   urea-1-carboxylate + H2O -> H+ + 2 carbamate  (cytosol)
   Genes: (c0790) or (c0791)

Genes: c0630, c0626, c0791, c0790, c0620